Path2Models BMID000000140428: Cyanoamino acid metabolism
Organism: Brucella melitensis biotype 1 (strain 16M / ATCC 23456 / NCTC 10094)
3 reactions and 5 genes.
The model assigns no subsystems; reactions are grouped by the KEGG pathway of their KEGG reaction, so a group may be only a fragment of its pathway. Arrows are two-way because the pipeline did not curate directions.

1. 5,10-Methylenetetrahydrofolate:glycine hydroxymethyltransferase (MNXR2619_i), EC 2.1.2.1
   (6R)-5,10-methylenetetrahydrofolate + H2O + glycine ⇌ L-serine + (6S)-5,6,7,8-tetrahydrofolate  (intracellular)
   Genes: glyA [BMEI1191] or BMEI1192 or gcvT [BMEII0559]

2. L-Asparagine amidohydrolase (MNXR842_i), EC 3.5.1.1, 3.5.1.38, 3.5.5.4
   NH4(+) + L-aspartate(1-) ⇌ L-asparagine zwitterion + H2O  (intracellular)
   Genes: BME_RS00485 [BMEI0105] or BME_RS00495 [BMEI0107]

3. L-aspartate:ammonia ligase (AMP-forming) (MNXR844_i), EC 6.3.1.1, 6.3.5.4
   H(+) + diphosphate(3-) + AMP + L-asparagine zwitterion ⇌ NH4(+) + ATP + L-aspartate(1-)  (intracellular)
   Genes: BME_RS00485 [BMEI0105] or BME_RS00495 [BMEI0107]